blankName (QuantitativeBiology/ai-hackathon-humangem): Arginine and proline metabolism
Organism: Homo sapiens
99 reactions and 58 genes.

1. Carbamoyl-phosphate:L-ornithine carbamoyltransferase, EC 2.1.3.3
   citrulline + H+ + Pi ⇌ carbamoyl-phosphate + ornithine  (mitochondria)
   Genes: OTC
   Evidence: PMID 12788037, 893420

2. L-Ornithine:2-oxo-acid aminotransferase, EC 2.6.1.13
   AKG + ornithine ⇌ glutamate + L-glutamate 5-semialdehyde  (mitochondria)
   Genes: OAT
   Evidence: PMID 11465067, 3816496, 6819292

3. L-glutamate gamma-semialdehyde:NAD+ oxidoreductase, EC 1.5.1.12
   glutamate + 2 H+ + NADH ⇌ H2O + L-glutamate 5-semialdehyde + NAD+  (mitochondria)
   Genes: ALDH4A1
   Evidence: PMID 1286669, 2211729

4. MAR03820, EC 1.5.1.12
   1-pyrroline-5-carboxylate + H+ + H2O ⇌ L-glutamate 5-semialdehyde  (mitochondria)
   Genes: ALDH4A1
   Evidence: PMID 1286669, 2211729, 8621661

5. ATP:L-glutamate 5-phosphotransferase, EC 2.7.2.11
   ATP + glutamate → ADP + glutamyl-5-phosphate  (mitochondria)
   Genes: ALDH18A1
   Evidence: PMID 10736367, 8761662

6. L-glutamate-5-semialdehyde:NADP+ 5-oxidoreductase (phosphorylating), EC 1.2.1.41
   glutamyl-5-phosphate + H+ + NADPH → L-glutamate 5-semialdehyde + NADP+ + Pi  (mitochondria)
   Genes: ALDH18A1
   Evidence: PMID 10736367, 8761662

7. acetyl-CoA:L-glutamate N-acetyltransferase
   acetyl-CoA + glutamate → CoA + H+ + N-acetyl-L-glutamate  (mitochondria)
   Genes: NAGS

8. L-Arginine amidinohydrolase, EC 3.5.3.1
   arginine + H2O → ornithine + urea  (cytosol)
   Genes: ARG1
   Evidence: PMID 12055339, 3583682, 743206, 9144563

9. L-ornithine carboxy-lyase (putrescine-forming), EC 4.1.1.17
   H+ + ornithine → CO2 + putrescine  (cytosol)
   Genes: ODC1
   Evidence: PMID 10623504, 15670771, 6853503, 8608396

10. S-adenosylmethioninamine:putrescine 3-aminopropyltransferase, EC 2.5.1.16
   putrescine + S-adenosylmethioninamine → 5-methylthioadenosine + H+ + spermidine  (cytosol)
   Genes: SRM
   Evidence: PMID 2730590, 3109311

11. S-methyl-5'-thioadenosine:phosphate S-methyl-5-thio-alpha-D-ribosyl-transferase, EC 2.4.2.28
   5-methylthioadenosine + Pi → adenine + methylthioribose-1p  (cytosol)
   Genes: MTAP
   Evidence: PMID 1903946, 415762, 5378381, 7732755

12. S-adenosylmethioninamine:spermidine 3-aminopropyltransferase, EC 2.5.1.16, 2.5.1.22
   S-adenosylmethioninamine + spermidine → 5-methylthioadenosine + H+ + spermine  (cytosol)
   Genes: SMS or SRM
   Evidence: PMID 2730590, 3109311

13. MAR06929, EC 2.3.1.57
   CoA + H+ + N1-acetylspermine ⇌ acetyl-CoA + spermine  (cytosol)
   Genes: SAT1 or SAT2
   Evidence: PMID 10978316

14. MAR06938, EC 2.3.1.57
   CoA + H+ + N1-acetylspermidine ⇌ acetyl-CoA + spermidine  (cytosol)
   Genes: SAT1 or SAT2
   Evidence: PMID 10978316

15. MAR06940
   CoA + H+ + N8-acetylspermidine ⇌ acetyl-CoA + spermidine  (cytosol)

16. MAR06956
   CoA + H+ + N1,N12-diacetylspermine ⇌ acetyl-CoA + N1-acetylspermine  (cytosol)

17. MAR06960
   CoA + H+ + N1,N8-diacetylspermidine ⇌ acetyl-CoA + N1-acetylspermidine  (cytosol)

18. acetyl-CoA:putrescine N-acetyltransferase, EC 2.3.1.57
   acetyl-CoA + putrescine → CoA + H+ + N-acetylputrescine  (cytosol)
   Genes: SAT1 or SAT2

19. N-Acetylputrescine:oxygen oxidoreductase(deaminating)(flavin-containing), EC 1.4.3.4
   H2O + N-acetylputrescine + O2 → H+ + H2O2 + N4-acetylaminobutanal + NH3  (cytosol)
   Genes: AOC1 or MAOB or AOC3 or AOC2 or MAOA

20. N4-Acetylaminobutanal:NAD+ oxidoreductase, EC 1.2.1.3
   H2O + N4-acetylaminobutanal + NAD+ → 4-acetamidobutanoate + 2 H+ + NADH  (cytosol)
   Genes: ALDH3A2 or ALDH2 or ALDH1B1 or ALDH9A1 or ALDH7A1

21. N1-acetylspermidine:oxygen oxidoreductase (3-acetamidopropanal-forming), EC 1.5.3.13, 1.5.3.16
   H2O + N1-acetylspermidine + O2 → acetamidopropanal + H2O2 + putrescine  (cytosol)
   Genes: SMOX or PAOX
   Evidence: PMID 11454677, 9359869, 11454677, 9359869, 9359869, 11454677, 11454677, 9359869, 9359869, 11454677, 11454677, 9359869, 11454677, 9359869, 11454677, 9359869, 9359869, 11454677, 11454677, 9359869

22. Putrescine:oxygen oxidoreductase (deaminating), EC 1.4.3.22
   H2O + O2 + putrescine → 4-aminobutanal + H+ + H2O2 + NH3  (cytosol)
   Genes: AOC1 or AOC2

23. N1-acetylspermine:oxygen oxidoreductase (3-acetamidopropanal-forming), EC 1.5.3.13, 1.5.3.16
   H2O + N1-acetylspermine + O2 → acetamidopropanal + H2O2 + spermidine  (cytosol)
   Genes: SMOX or PAOX
   Evidence: PMID 11454677, 9359869, 9359869, 11454677, 11454677, 9359869, 11454677, 9359869, 11454677, 9359869, 11454677, 9359869, 9359869, 11454677, 11454677, 9359869, 9359869, 11454677, 11454677, 9359869

24. MAR06941, EC 1.4.3.6, 1.4.3.21, 1.4.3.22
   H2O + O2 + spermidine → H+ + H2O2 + NH3 + spermidine monoaldehyde 1  (cytosol)
   Genes: AOC1 or AOC3 or AOC2
   Evidence: PMID 10047787, 7040832

25. MAR06947, EC 1.4.3.6, 1.4.3.21, 1.4.3.22
   H2O + O2 + spermidine monoaldehyde 1 → H+ + H2O2 + NH3 + spermidine dialdehyde  (cytosol)
   Genes: AOC1 or AOC3 or AOC2
   Evidence: PMID 7040832, 10047787

26. MAR06953, EC 1.2.1.-
   H2O + NAD+ + spermidine monoaldehyde 1 → 2 H+ + NADH + putreanine  (cytosol)
   Genes: FAR2 or ALDH8A1 or FAR1
   Evidence: PMID 7040832, 10047787

27. MAR06944, EC 1.4.3.6, 1.4.3.21, 1.4.3.22
   H2O + O2 + spermidine → H+ + H2O2 + NH3 + spermidine monoaldehyde 2  (cytosol)
   Genes: AOC1 or AOC3 or AOC2
   Evidence: PMID 7040832, 10047787

28. MAR06950, EC 1.4.3.6, 1.4.3.21, 1.4.3.22
   H2O + O2 + spermidine monoaldehyde 2 → H+ + H2O2 + NH3 + spermidine dialdehyde  (cytosol)
   Genes: AOC1 or AOC3 or AOC2
   Evidence: PMID 10047787, 7040832

29. MAR06954, EC 1.2.1.-
   H2O + NAD+ + spermidine monoaldehyde 2 → 2 H+ + isoputreanine + NADH  (cytosol)
   Genes: FAR2 or ALDH8A1 or FAR1
   Evidence: PMID 7040832, 10047787

30. spermidine:NAD+ oxidoreductase, EC 2.5.1.46
   dehydrospermidine + H+ + NADH ⇌ NAD+ + spermidine  (cytosol)
   Genes: DHPS
   Evidence: PMID 9188485, 9188485, 9188485, 9188485

31. MAR06967, EC 2.5.1.46
   1,3-diaminopropane + deoxyhypusine ⇌ lysine + spermidine  (cytosol)
   Genes: DHPS
   Evidence: PMID 9188485, 9188485, 9188485, 9188485

32. MAR06931, EC 1.4.3.6, 1.4.3.21, 1.4.3.22
   H2O + O2 + spermine → H+ + H2O2 + NH3 + spermine monoaldehyde  (cytosol)
   Genes: AOC1 or AOC3 or AOC2
   Evidence: PMID 7040832, 10047787

33. MAR06934, EC 1.4.3.6, 1.4.3.21, 1.4.3.22
   H2O + O2 + spermine monoaldehyde → H+ + H2O2 + NH3 + spermine dialdehyde  (cytosol)
   Genes: AOC1 or AOC3 or AOC2
   Evidence: PMID 10047787, 7040832

34. MAR06973, EC 1.2.1.-
   2 H+ + NADH + spermic acid 1 ⇌ H2O + NAD+ + spermine monoaldehyde  (cytosol)
   Genes: FAR2 or ALDH8A1 or FAR1
   Evidence: PMID 10047787, 7040832

35. N2-Acetyl-L-ornithine amidohydrolase, EC 3.5.1.14
   H2O + N-acetylornithine ⇌ acetate + ornithine  (cytosol)
   Genes: ACY1

36. L-Arginine iminohydrolase, EC 3.5.3.6
   arginine + H2O → citrulline + H+ + NH3  (cytosol)

37. carbonate hydro-lyase (carbon-dioxide-forming), EC 4.2.1.1
   CO2 + H2O ⇌ H+ + HCO3-  (mitochondria)
   Genes: CA5B or CA5A

38. S-adenosyl-L-methionine carboxy-lyase [S-adenosyl 3-(methylsulfanyl)propylamine-forming], EC 4.1.1.50
   H+ + SAM → CO2 + S-adenosylmethioninamine  (cytosol)
   Genes: AMD1
   Evidence: PMID 1764068

39. L-arginine,NADPH:oxygen oxidoreductase (N-(omega)-hydroxyarginine-forming), EC 1.14.13.39
   arginine + H+ + NADPH + O2 ⇌ H2O + N-(omega)-hydroxyarginine + NADP+  (cytosol)
   Genes: NOS2 or NOS1 or NOS3
   Evidence: PMID 11125020, 7515853

40. N-(omega)-Hydroxyarginine,NADPH:oxygen oxidoreductase (nitric-oxide-forming), EC 1.14.13.39
   2 N-(omega)-hydroxyarginine + NADPH + 2 O2 → 2 citrulline + H+ + 2 H2O + NADP+ + 2 NO  (cytosol)
   Genes: NOS2 or NOS1 or NOS3

41. L-arginine carboxy-lyase (agmatine-forming), EC 4.1.1.19
   arginine + H+ → agmatine + CO2  (mitochondria)
   Genes: AZIN2
   Evidence: PMID 10800966, 14738999

42. Agmatine amidinohydrolase, EC 3.5.3.11
   agmatine + H2O → putrescine + urea  (mitochondria)
   Genes: AGMAT
   Evidence: PMID 11804860, 14648699

43. L-ornithine carboxy-lyase (putrescine-forming), EC 4.1.1.17
   H+ + ornithine → CO2 + putrescine  (extracellular)
   Genes: ODC1
   Evidence: PMID 10623504, 15670771, 6853503, 8608396

44. Putrescine:oxygen oxidoreductase (deaminating), EC 1.4.3.10, 1.4.3.6
   H2O + O2 + putrescine → 4-aminobutanal + H+ + H2O2 + NH3  (extracellular)
   Genes: AOC1 or AOC3 or AOC2
   Evidence: PMID 12072962, 15795708, 17006978, 6403048

45. S-Adenosyl-L-methionine:guanidinoacetate N-methyltransferase, EC 2.1.1.2
   creatine + H+ + SAH ⇌ guanidinoacetate + SAM  (cytosol)
   Genes: GAMT
   Evidence: PMID 11165387, 12969151, 13192118, 15465786, 8547310

46. MAR06932, EC 1.4.3.6, 1.4.3.21, 1.4.3.22
   H2O + O2 + spermine → H+ + H2O2 + NH3 + spermine monoaldehyde  (extracellular)
   Genes: AOC1 or AOC3 or AOC2
   Evidence: PMID 7040832, 10047787

47. MAR06935, EC 1.4.3.6, 1.4.3.21, 1.4.3.22
   H2O + O2 + spermine monoaldehyde → H+ + H2O2 + NH3 + spermine dialdehyde  (extracellular)
   Genes: AOC1 or AOC3 or AOC2
   Evidence: PMID 10047787, 7040832

48. MAR06942, EC 1.4.3.6, 1.4.3.21, 1.4.3.22
   H2O + O2 + spermidine → H+ + H2O2 + NH3 + spermidine monoaldehyde 1  (extracellular)
   Genes: AOC1 or AOC3 or AOC2
   Evidence: PMID 10047787, 7040832

49. MAR06948, EC 1.4.3.6, 1.4.3.21, 1.4.3.22
   H2O + O2 + spermidine monoaldehyde 1 → H+ + H2O2 + NH3 + spermidine dialdehyde  (extracellular)
   Genes: AOC1 or AOC3 or AOC2
   Evidence: PMID 7040832, 10047787

50. MAR06945, EC 1.4.3.6, 1.4.3.21, 1.4.3.22
   H2O + O2 + spermidine → H+ + H2O2 + NH3 + spermidine monoaldehyde 2  (extracellular)
   Genes: AOC1 or AOC3 or AOC2
   Evidence: PMID 7040832, 10047787

51. MAR06951, EC 1.4.3.6, 1.4.3.21, 1.4.3.22
   H2O + O2 + spermidine monoaldehyde 2 → H+ + H2O2 + NH3 + spermidine dialdehyde  (extracellular)
   Genes: AOC1 or AOC3 or AOC2
   Evidence: PMID 10047787, 7040832

52. MAR06955, EC 2.6.1.82
   1-pyrroline + H2O ⇌ 4-aminobutanal  (mitochondria)
   Evidence: PMID 7040832, 10047787

53. 4-Aminobutyraldehyde:NAD+ oxidoreductase, EC 1.2.1.3
   4-aminobutanal + H2O + NADP+ → 4-aminobutyrate + 2 H+ + NADPH  (mitochondria)
   Genes: ALDH3A2 or ALDH2 or ALDH1B1 or ALDH9A1 or ALDH7A1
   Evidence: PMID 10467734, 11790142, 4817964, 8155713, 8645224, 8786138

54. MAR06957
   CoA + H+ + N1,N12-diacetylspermine ⇌ acetyl-CoA + N1-acetylspermine  (peroxisome)

55. MAR06930, EC 2.3.1.57
   CoA + H+ + N1-acetylspermine ⇌ acetyl-CoA + spermine  (peroxisome)
   Genes: SAT1 or SAT2
   Evidence: PMID 10978316

56. MAR06939, EC 2.3.1.57
   CoA + H+ + N1-acetylspermidine ⇌ acetyl-CoA + spermidine  (peroxisome)
   Genes: SAT1 or SAT2
   Evidence: PMID 10978316

57. MAR06943, EC 1.4.3.6, 1.4.3.21, 1.4.3.22
   FAD + H2O + spermidine → FADH2 + H+ + NH3 + spermidine monoaldehyde 1  (peroxisome)
   Genes: AOC1 or AOC3 or AOC2
   Evidence: PMID 10047787, 7040832

58. MAR06949, EC 1.4.3.6, 1.4.3.21, 1.4.3.22
   FAD + H2O + spermidine monoaldehyde 1 → FADH2 + H+ + NH3 + spermidine dialdehyde  (peroxisome)
   Genes: AOC1 or AOC3 or AOC2
   Evidence: PMID 7040832, 10047787

59. MAR06946, EC 1.4.3.6, 1.4.3.21, 1.4.3.22
   FAD + H2O + spermidine → FADH2 + H+ + NH3 + spermidine monoaldehyde 2  (peroxisome)
   Genes: AOC1 or AOC3 or AOC2
   Evidence: PMID 7040832, 10047787

60. MAR06952, EC 1.4.3.6, 1.4.3.21, 1.4.3.22
   FAD + H2O + spermidine monoaldehyde 2 → FADH2 + H+ + NH3 + spermidine dialdehyde  (peroxisome)
   Genes: AOC1 or AOC3 or AOC2
   Evidence: PMID 10047787, 7040832

61. MAR06933, EC 1.4.3.6, 1.4.3.21, 1.4.3.22
   FAD + H2O + spermine → FADH2 + H+ + NH3 + spermine monoaldehyde  (peroxisome)
   Genes: AOC1 or AOC3 or AOC2
   Evidence: PMID 7040832, 10047787

62. MAR06936, EC 1.4.3.6, 1.4.3.21, 1.4.3.22
   FAD + H2O + spermine monoaldehyde → FADH2 + H+ + NH3 + spermine dialdehyde  (peroxisome)
   Genes: AOC1 or AOC3 or AOC2
   Evidence: PMID 10047787, 7040832

63. N1-acetylspermine:oxygen oxidoreductase (3-acetamidopropanal-forming), EC 1.5.3.13, 1.5.3.16
   FAD + H2O + N1-acetylspermine → acetamidopropanal + FADH2 + spermidine  (peroxisome)
   Genes: SMOX or PAOX
   Evidence: PMID 11454677, 9359869, 9359869, 11454677, 11454677, 9359869, 11454677, 9359869, 11454677, 9359869, 11454677, 9359869, 9359869, 11454677, 11454677, 9359869, 9359869, 11454677, 11454677, 9359869

64. MAR06963, EC 1.5.3.13, 1.5.3.16
   H2O + N1,N12-diacetylspermine + O2 → acetamidopropanal + H2O2 + N1-acetylspermidine  (cytosol)
   Genes: SMOX or PAOX
   Evidence: PMID 11454677, 9359869, 9359869, 9359869, 11454677, 9359869, 11454677, 11454677, 9359869, 9359869, 11454677, 9359869, 11454677, 11454677, 9359869, 11454677, 9359869, 11454677, 9359869, 11454677

65. MAR06964, EC 1.5.3.13, 1.5.3.16
   FAD + H2O + N1,N12-diacetylspermine → acetamidopropanal + FADH2 + N1-acetylspermidine  (peroxisome)
   Genes: SMOX or PAOX
   Evidence: PMID 11454677, 9359869, 9359869, 9359869, 11454677, 9359869, 11454677, 11454677, 9359869, 9359869, 11454677, 9359869, 11454677, 11454677, 9359869, 11454677, 9359869, 11454677, 9359869, 11454677

66. N1-acetylspermidine:oxygen oxidoreductase (3-acetamidopropanal-forming), EC 1.5.3.13, 1.5.3.16
   FAD + H2O + N1-acetylspermidine → acetamidopropanal + FADH2 + putrescine  (peroxisome)
   Genes: SMOX or PAOX
   Evidence: PMID 11454677, 9359869, 11454677, 9359869, 9359869, 11454677, 11454677, 9359869, 9359869, 11454677, 11454677, 9359869, 11454677, 9359869, 11454677, 9359869, 9359869, 11454677, 11454677, 9359869

67. MAR06966, EC 2.5.1.46
   1,3-diaminopropane + 1-pyrroline ⇌ dehydrospermidine  (cytosol)
   Genes: DHPS
   Evidence: PMID 9188485, 9188485, 9188485, 9188485

68. L-Arginine amidinohydrolase, EC 3.5.3.1
   arginine + H2O → ornithine + urea  (mitochondria)
   Genes: ARG2

69. MAR08427, EC 2.7.3.2
   ADP + creatine-phosphate + H+ ⇌ ATP + creatine  (mitochondria)
   Genes: CKM or CKMT2 or CKB or CKMT1A or CKMT1B

70. MAR08431
   creatine-phosphate → creatinine + Pi  (cytosol)

71. MAR08432, EC 1.5.8.3
   FAD + sarcosine + THF → 5,10-methylene-THF + FADH2 + glycine  (mitochondria)
   Genes: SARDH

72. D-Proline:oxygen oxidoreductase, EC 1.4.3.3
   D-proline + O2 → 1-pyrroline-2-carboxylate + H+ + H2O2  (cytosol)
   Genes: DAO

73. 2, 3-Diketo-5-Methylthio-1-Phosphopentane Degradation Reaction
   2,3-diketo-5-methylthiopentyl-1-phosphate + H2O + O2 → 4-methylthio-2-oxobutanoic acid + formate + 2 H+ + Pi  (cytosol)
   Evidence: PMID 2543672

74. MAR08607
   4-methylthio-2-oxobutanoic acid + glutamine + 2 H+ → glutamate + methionine  (cytosol)

75. D-Proline Oxidase, Perixosomal, EC 1.4.3.3
   FAD + D-proline → FADH2 + H+ + 1-pyrroline-2-carboxylate  (peroxisome)
   Genes: DAO
   Evidence: PMID 16141519

76. N4-Acetylaminobutanal:NAD+ Oxidoreductase, Mitochondrial, EC 1.5.1.12
   H2O + NAD+ + N4-acetylaminobutanal → 2 H+ + NADH + 4-acetamidobutanoate  (mitochondria)
   Genes: ALDH2 or ALDH1B1 or ALDH4A1

77. L-Proline, 2-Oxoglutarate:Oxygen Oxidoreductase (4-Hydroxylating), Endoplasmatic Reticulum, EC 1.14.11.2
   O2 + AKG + proline → CO2 + succinate + trans-4-hydroxy-L-proline  (endoplasmic reticulum)
   Genes: (P4HA1 and P4HB) or (P4HA2 and P4HB)
   Evidence: PMID 12714038, 2543975, 3034602

78. L-Arginine, NADPH:Oxygen Oxidoreductase (Nitric-Oxide-Forming), EC 1.14.13.39
   arginine + 2 NADPH + 2 O2 → citrulline + 2 H2O + 2 NADP+ + NO  (cytosol)
   Genes: NOS2 or NOS1 or NOS3
   Evidence: PMID 11125020, 7515853

79. L-Erythro-4-Hydroxyglutamate:2-Oxoglutarate Aminotransferase, EC 2.6.1.1
   AKG + L-erythro-4-hydroxyglutamate → glutamate + 4-hydroxy-2-oxoglutarate  (cytosol)
   Genes: GOT1
   Evidence: PMID 13948827

80. MAR03819, EC 1.5.1.12
   1-pyrroline-5-carboxylate + H+ + H2O ⇌ L-glutamate 5-semialdehyde  (cytosol)
   Genes: ALDH4A1

81. L-Proline:NADP+ 5-oxidoreductase, EC 1.5.1.2
   1-pyrroline-5-carboxylate + 2 H+ + NADPH → NADP+ + proline  (cytosol)
   Genes: PYCR3 or PYCR2
   Evidence: PMID 12514185, 2722838, 3768405, 6250440

82. L-Proline,2-oxoglutarate:oxygen oxidoreductase (4-hydroxylating), EC 1.14.11.2
   AKG + O2 + proline → CO2 + succinate + trans-4-hydroxy-L-proline  (cytosol)
   Genes: P4HA2 or P4HA1 or P4HA3

83. trans-4-Hydroxy-L-proline:NAD+ 5-oxidoreductase, EC 1.5.1.2
   NAD+ + trans-4-hydroxy-L-proline → 2 H+ + L-1-pyrroline-3-hydroxy-5-carboxylate + NADH  (cytosol)
   Genes: PYCR3 or PYCR2 or PYCR1
   Evidence: PMID 12514185, 3768405, 6250440, 675382

84. trans-4-Hydroxy-L-proline:NADP+ 5-oxidoreductase, EC 1.5.1.2
   NADP+ + trans-4-hydroxy-L-proline → 2 H+ + L-1-pyrroline-3-hydroxy-5-carboxylate + NADPH  (cytosol)
   Genes: PYCR3 or PYCR2 or PYCR1
   Evidence: PMID 12514185, 3768405, 6250440, 675382

85. L-proline:(acceptor) oxidoreductase, EC 1.5.99.8
   FAD + proline → 1-pyrroline-5-carboxylate + FADH2 + H+  (cytosol)
   Genes: PRODH2

86. L-Proline:NAD+ 5-oxidoreductase, EC 1.5.1.2
   1-pyrroline-5-carboxylate + 2 H+ + NADH → NAD+ + proline  (cytosol)
   Genes: PYCR3 or PYCR2
   Evidence: PMID 12376638, 12514185, 16730026, 3768405, 6250440, 9003320

87. L-Proline:NAD+ 5-oxidoreductase, EC 1.5.1.2
   1-pyrroline-5-carboxylate + 2 H+ + NADH → NAD+ + proline  (mitochondria)
   Genes: PYCR2 or PYCR1

88. L-Proline,2-oxoglutarate:oxygen oxidoreductase (4-hydroxylating), EC 1.14.11.2
   AKG + O2 + proline → CO2 + succinate + trans-4-hydroxy-L-proline  (mitochondria)
   Genes: P4HA2 or P4HA1 or P4HA3

89. trans-4-Hydroxy-L-proline:NAD+ 5-oxidoreductase, EC 1.5.1.2
   NAD+ + trans-4-hydroxy-L-proline → 2 H+ + L-1-pyrroline-3-hydroxy-5-carboxylate + NADH  (mitochondria)
   Genes: PYCR3 or PYCR2 or PYCR1
   Evidence: PMID 12514185, 3768405, 6250440, 675382

90. L-1-pyrroline-3-hydroxy-5-carboxylate:NAD+ oxidoreductase, EC 1.5.1.12
   2 H2O + L-1-pyrroline-3-hydroxy-5-carboxylate + NAD+ → H+ + L-erythro-4-hydroxyglutamate + NADH  (mitochondria)
   Genes: ALDH4A1
   Evidence: PMID 1286669, 15535970, 2211729

91. L-erythro-4-hydroxyglutamate:2-oxoglutarate aminotransferase, EC 2.6.1.1, 2.6.1.23
   AKG + L-erythro-4-hydroxyglutamate → 4-hydroxy-2-oxoglutarate + glutamate  (mitochondria)
   Genes: GOT1 or GOT2

92. 4-hydroxy-2-oxoglutarate glyoxylate-lyase (pyruvate-forming), EC 4.1.3.16
   4-hydroxy-2-oxoglutarate → glyoxalate + pyruvate  (mitochondria)
   Genes: HOGA1

93. L-erythro-4-Hydroxyglutamate:NAD+ oxidoreductase, EC 1.5.1.12
   2 H+ + L-erythro-4-hydroxyglutamate + NADH ⇌ H2O + L-4-hydroxyglutamate semialdehyde + NAD+  (mitochondria)
   Genes: ALDH4A1

94. MAR08096, EC 1.5.1.12
   H+ + H2O + L-1-pyrroline-3-hydroxy-5-carboxylate ⇌ L-4-hydroxyglutamate semialdehyde  (mitochondria)
   Genes: ALDH4A1

95. D-aspartate:2-oxoglutarate aminotransferase, EC 2.6.1.21
   L-erythro-4-hydroxyglutamate + OAA → 4-hydroxy-2-oxoglutarate + aspartate  (mitochondria)
   Genes: GOT2

96. L-1-pyrroline-3-hydroxy-5-carboxylate:NADP+ oxidoreductase, EC 1.5.1.12
   2 H2O + L-1-pyrroline-3-hydroxy-5-carboxylate + NADP+ → H+ + L-erythro-4-hydroxyglutamate + NADPH  (mitochondria)
   Genes: ALDH4A1
   Evidence: PMID 1286669, 2211729

97. trans-4-Hydroxy-L-proline:NADP+ 5-oxidoreductase, EC 1.5.1.2
   NADP+ + trans-4-hydroxy-L-proline → 2 H+ + L-1-pyrroline-3-hydroxy-5-carboxylate + NADPH  (mitochondria)
   Genes: PYCR3 or PYCR2 or PYCR1
   Evidence: PMID 12514185, 3768405, 6250440, 675382

98. L-proline:(acceptor) oxidoreductase, EC 1.5.99.8
   FAD + proline → 1-pyrroline-5-carboxylate + FADH2 + H+  (mitochondria)
   Genes: PRODH or PRODH2
   Evidence: PMID 18506409

99. L-Proline:NADP+ 5-oxidoreductase, EC 1.5.1.2
   1-pyrroline-5-carboxylate + 2 H+ + NADPH → NADP+ + proline  (mitochondria)
   Genes: PYCR2 or PYCR1